Exchange and demand reactions in an organism or community that the file does not name
Subsystem of combined_e_coli_core (SystemsBioinformatics/cbmpy), a genome-scale metabolic model of an organism or community that the file does not name. It holds 18 reactions.

Boundary reactions, extracellular space, leaves the system: Acetate; Acetaldehyde; 2-Oxoglutarate; Ethanol; Formate; D-Fructose; Fumarate; L-Glutamine; L-Glutamate; D-Lactate; Succinate.
Boundary reactions, extracellular space, both ways: CO2; D-Glucose; H+; H2O; Ammonium; O2; Phosphate.